One carbon pool by folate in Staphylococcus aureus subsp. aureus N315
Subsystem of Published model iSB619, a genome-scale metabolic model of Staphylococcus aureus subsp. aureus N315. It holds 1 reaction and 2 genes.
The model file names no subsystems; reactions are grouped by the subsystem or pathway that their identifiers have in BiGG, VMH, KEGG or MetaCyc, so a group may be only a fragment of its pathway.

- S-Aminomethyldihydrolipoylprotein + 5,6,7,8-Tetrahydrofolate -> Dihydrolipolprotein + 5,10-Methylenetetrahydrofolate + Ammonium in the cytosol. glycine cleavage complex (EC 2.1.2.10), encoded by SA1367 and SA0760.

Genes: SA1367, SA0760